Fatty Acid Metabolism in an organism or community that the file does not name
Subsystem of SRR9220351.asm1 (Gibbons-Lab/2021_microbiome_course_data), a genome-scale metabolic model of an organism or community that the file does not name. It holds 13 reactions and 4 genes.
The model file names no subsystems; reactions are grouped by the subsystem or pathway that their identifiers have in BiGG, VMH, KEGG or MetaCyc, so a group may be only a fragment of its pathway.

- ATP + Coenzyme A + Tetradecenoate (n-C14:1) -> AMP + Diphosphate + Tetradecenoyl-CoA (n-C14:1CoA) in the cytosol. Fatty acid  CoA ligase  tetradecenoate (EC 6.2.1.3), encoded by k141_119_5.
- H+ + Malonyl CoA -> Acetyl-CoA + CO2 in the cytosol. Malonyl-CoA Decarboxylase cytoplasmic (EC 4.1.1.9), encoded by k141_48_34.
- Acetyl-CoA + 8 H+ + 3 Malonyl CoA + 6 Nicotinamide adenine dinucleotide phosphate - reduced -> 3 CO2 + 4 Coenzyme A + 2 H2O + 6 Nicotinamide adenine dinucleotide phosphate + Octanoate (n-C8:0) in the cytosol. Fatty acid synthase  n C80   lumped reaction (EC 2.3.1.85), encoded by k141_107_15.
- 3 H+ + Malonyl CoA + 2 Nicotinamide adenine dinucleotide phosphate - reduced + Octanoate (n-C8:0) -> CO2 + Coenzyme A + Decanoate (n-C10:0) + H2O + 2 Nicotinamide adenine dinucleotide phosphate in the cytosol. Fatty acid synthase  n C100 (EC 2.3.1.85), encoded by k141_107_15.
- Decanoate (n-C10:0) + 3 H+ + Malonyl CoA + 2 Nicotinamide adenine dinucleotide phosphate - reduced -> CO2 + Coenzyme A + Dodecanoate (n-C12:0) + H2O + 2 Nicotinamide adenine dinucleotide phosphate in the cytosol. Fatty acid synthase  n C120 (EC 2.3.1.85), encoded by k141_107_15.
- Dodecanoate (n-C12:0) + 3 H+ + Malonyl CoA + 2 Nicotinamide adenine dinucleotide phosphate - reduced -> CO2 + Coenzyme A + H2O + 2 Nicotinamide adenine dinucleotide phosphate + Tetradecanoate (n-C14:0) in the cytosol. Fatty acid synthase  n C140 (EC 2.3.1.85), encoded by k141_105_46 or k141_107_15.
- 3 H+ + Malonyl CoA + 2 Nicotinamide adenine dinucleotide phosphate - reduced + Tetradecanoate (n-C14:0) -> CO2 + Coenzyme A + H2O + Hexadecanoate (n-C16:0) + 2 Nicotinamide adenine dinucleotide phosphate in the cytosol. Fatty acid synthase  n C160 (EC 2.3.1.85), encoded by k141_107_15.
- 3 H+ + Hexadecanoate (n-C16:0) + Malonyl CoA + 2 Nicotinamide adenine dinucleotide phosphate - reduced -> CO2 + Coenzyme A + H2O + 2 Nicotinamide adenine dinucleotide phosphate + Octadecanoate (n-C18:0) in the cytosol. Fatty acid synthase  n C180 (EC 2.3.1.85), encoded by k141_107_15.
- ATP + 9 Coenzyme A + 8 Flavin adenine dinucleotide oxidized + 8 H2O + 8 Nicotinamide adenine dinucleotide + Octadecanoate (n-C18:0) -> 9 Acetyl-CoA + AMP + 8 Flavin adenine dinucleotide reduced + 8 H+ + 8 Nicotinamide adenine dinucleotide - reduced + Diphosphate in the cytosol. Fatty acid oxidation (octadecanoate), no gene assigned.
- 4 H+ + Hexadecanoate (n-C16:0) + Malonyl CoA + 3 Nicotinamide adenine dinucleotide phosphate - reduced + O2 -> CO2 + Coenzyme A + 3 H2O + 3 Nicotinamide adenine dinucleotide phosphate + Octadecenoate (n-C18:1) in the cytosol. Fatty acid synthase  n C181, encoded by k141_107_15.
- 4 H+ + Malonyl CoA + 3 Nicotinamide adenine dinucleotide phosphate - reduced + O2 + Tetradecanoate (n-C14:0) -> CO2 + Coenzyme A + 3 H2O + Hexadecenoate (n-C16:1) + 3 Nicotinamide adenine dinucleotide phosphate in the cytosol. Fatty acid synthase  n C161, encoded by k141_107_15.
- ATP + 8 Coenzyme A + 6 Flavin adenine dinucleotide oxidized + 7 H2O + Hexadecenoate (n-C16:1) + 7 Nicotinamide adenine dinucleotide -> 8 Acetyl-CoA + AMP + 6 Flavin adenine dinucleotide reduced + 7 H+ + 7 Nicotinamide adenine dinucleotide - reduced + Diphosphate in the cytosol. FAO11, no gene assigned.
- ATP + Coenzyme A + Dodecanoate (n-C12:0) -> AMP + Dodecanoyl-CoA (n-C12:0CoA) + Diphosphate in the cytosol. Long-Chain-Fatty-Acid Coenzyme A Ligase, encoded by k141_119_5.